Pathway: Base excision repair - Vibrio sp. STUT-A11
KEGG pathway vib03410
Organism: Vibrio sp. STUT-A11 (Prokaryotes > Bacteria > other Gammaproteobacteria > Vibrio)
Genes are placed on KEGG's reference pathway by orthology. The organism may not use every step.
Only part of this genome's gene assignments is listed here.
Class: Genetic Information Processing > Replication and repair

Base excision repair (BER) is the predominant DNA damage repair pathway for the processing of small base lesions, derived from oxidation and alkylation damages. BER is normally defined as DNA repair initiated by lesion-specific DNA glycosylases and completed by either of the two sub-pathways: short-patch BER where only one nucleotide is replaced and long-patch BER where 2-13 nucleotides are replaced. Each sub-pathway of BER relies on the formation of protein complexes that assemble at the site of the DNA lesion and facilitate repair in a coordinated fashion. This process of complex formation appears to provide an increase in specificity and efficiency to the BER pathway, thereby facilitating the maintenance of genome integrity by preventing the accumulation of highly toxic repair intermediates.

## Genes
* nfo (VspSTUT11_25130): deoxyribonuclease IV [K01151; EC 3.1.21.2]
* ligA (VspSTUT11_22160): DNA ligase (NAD+) [K01972; EC 6.5.1.2]
* ung (VspSTUT11_25120): uracil-DNA glycosylase [K03648; EC 3.2.2.27]
* mutM (VspSTUT11_27770): formamidopyrimidine-DNA glycosylase [K10563; EC 3.2.2.23, 4.2.99.18]
* nth (VspSTUT11_08490): endonuclease III [K10773; EC 3.2.2.-, 4.2.99.18]
